Alanine and aspartate metabolism in Helicobacter pylori Hp A 16
Subsystem of AGORA2 Helicobacter pylori Hp A 16, a genome-scale metabolic model of Helicobacter pylori Hp A 16, version 2.01. It holds 10 reactions and 10 genes.
Reactions are grouped by the subsystem they have in other AGORA2 strains.

reaction | equation | compartment | EC | gene rule | PMID
L-alanine dehydrogenase | L-alanine + H2O + NAD+ -> H+ + NADH + Ammonium + Pyruvate | cytoplasm | 1.4.1.1 | 992055.3.1540.peg | -
Alanine Racemase | L-alanine <-> D-alanine | cytoplasm | 5.1.1.1 | 992055.3.1159.peg | -
D-alanine--D-alanine ligase (EC 6.3.2.4) | 2 D-alanine + ATP -> ADP + D-Alanyl-D-alanine + H+ + phosphate | cytoplasm | 6.3.2.4 | - | -
D-Amino acid dehydrogenase | D-alanine + FAD + H2O -> FADH2 + Ammonium + Pyruvate | cytoplasm | 1.4.99.1 | AYS11_RS05575 | -
Argininosuccinate Lyase | N(omega)-(L-Arginino)succinate <-> L-arginine + Fumarate | cytoplasm | 4.3.2.1 | 992055.3.1077_25.peg | -
L Aspartate ammonia ligase ADP forming, irreversible | L-aspartate + ATP + Ammonium -> ADP + L-asparagine + H+ + phosphate | cytoplasm | - | WP_001197213.1 | -
L-Asparagine:hydroxylamine gamma-aspartyltransferase | L-asparagine + H+ + Hydroxylamine <-> L-Aspartylhydroxamate + Ammonium | cytoplasm | - | WP_000117399.1 | -
L-Asparagine Amidohydrolase / Cyanoamino Acid Metabolism / Nitrogen Metabolism Ec:3.5.1.1 Ec:3.5.1.38 | L-asparagine + H2O -> L-aspartate + Ammonium | cytoplasm | 3.5.1.38 | 992055.3.890_15.peg | -
L-aspartase | L-aspartate -> Fumarate + Ammonium | cytoplasm | 4.3.1.1 | AYS11_RS03915 or WP_001217501.1 | -
Aspartate Transaminase | 2-Oxoglutarate + L-aspartate <-> L-glutamate + Oxaloacetate | cytoplasm | 2.6.1.1 | 992055.3.830.peg | -